SRR9219993.asm1 (Gibbons-Lab/2021_microbiome_course_data): Membrane Lipid Metabolism
Organism: an organism or community that the file does not name
57 reactions and 25 genes.
The model file names no subsystems; reactions are grouped by the subsystem or pathway that their identifiers have in BiGG, VMH, KEGG or MetaCyc, so a group may be only a fragment of its pathway.

- FAD + Stearoyl-CoA (n-C18:0CoA) ⇌ FADH2 + Trans-Octadec-2-enoyl-CoA in the cytosol. Acyl-CoA dehydrogenase (octadecanoyl-CoA), encoded by k141_1346_156 or k141_922_46. Rhea 40843, 40844; MetaNetX MNXR95317.
- Octadecenoyl-CoA (n-C18:1CoA) ⇌ Trans-Octadec-2-enoyl-CoA in the cytosol. 3-cis-2-trans-enoyl-CoA isomerase (EC 5.3.3.8), encoded by k141_1346_153 or k141_152_17 or k141_532_72 or k141_814_23. MetaNetX MNXR96942.
- (S)-3-Hydroxyoctadecanoyl-CoA ⇌ H2O + Trans-Octadec-2-enoyl-CoA in the cytosol. 3-hydroxyacyl-CoA dehydratase (3-hydroxyoctadecanoyl-CoA) (EC 4.2.1.134, 4.2.1.17), encoded by k141_1346_153 or k141_152_17 or k141_152_97 or k141_532_72 or k141_814_23. MetaNetX MNXR97893.
- Tetradecenoyl-CoA (n-C14:1CoA) ⇌ Trans-Tetradec-2-enoyl-CoA in the cytosol. 3-cis-2-trans-enoyl-CoA isomerase (EC 5.3.3.8), encoded by k141_1346_153 or k141_152_17 or k141_532_72 or k141_814_23. MetaNetX MNXR96940.
- FAD + Tetradecanoyl-CoA (n-C14:0CoA) ⇌ FADH2 + Trans-Tetradec-2-enoyl-CoA in the cytosol. Acyl-CoA dehydrogenase (tetradecanoyl-CoA) (EC 1.3.3.6, 1.3.8.7, 1.3.8.8, 1.3.8.9, 1.3.99.-, 1.3.99.3), encoded by k141_1346_156 or k141_922_46. Rhea 28358, 28359; KEGG R03990; MetaNetX MNXR95300.
- (S)-3-Hydroxytetradecanoyl-CoA ⇌ H2O + Trans-Tetradec-2-enoyl-CoA in the cytosol. 3-hydroxyacyl-CoA dehydratase (3-hydroxytetradecanoyl-CoA) (EC 4.2.1.17, 4.2.1.74), encoded by k141_1346_153 or k141_152_17 or k141_152_97 or k141_532_72 or k141_814_23. Rhea 31171, 31172; KEGG R04740; MetaNetX MNXR97891.
- Hexadecenoyl-CoA (n-C16:1CoA) ⇌ Trans-Hexadec-2-enoyl-CoA in the cytosol. 3-cis-2-trans-enoyl-CoA isomerase (EC 5.3.3.8), encoded by k141_1346_153 or k141_152_17 or k141_532_72 or k141_814_23. MetaNetX MNXR96941.
- FAD + Palmitoyl-CoA (n-C16:0CoA) ⇌ FADH2 + Trans-Hexadec-2-enoyl-CoA in the cytosol. Acyl-CoA dehydrogenase (hexadecanoyl-CoA) (EC 1.3.3.6, 1.3.8.7, 1.3.8.8, 1.3.8.9, 1.3.99.-, 1.3.99.3), encoded by k141_1346_156 or k141_922_46. Rhea 30747, 30748; KEGG R01279; MetaNetX MNXR95301.
- (S)-3-Hydroxyhexadecanoyl-CoA ⇌ H2O + Trans-Hexadec-2-enoyl-CoA in the cytosol. 3-hydroxyacyl-CoA dehydratase (3-hydroxyhexadecanoyl-CoA) (EC 4.2.1.17, 4.2.1.74), encoded by k141_1346_153 or k141_152_17 or k141_152_97 or k141_532_72 or k141_814_23. Rhea 31163, 31164; KEGG R04738; MetaNetX MNXR97892.
- 3-Oxododecanoyl-CoA + CoA → Acetyl-CoA + Decanoyl-CoA (n-C10:0CoA) in the cytosol. 3-ketoacyl-CoA thiolase, encoded by k141_152_98 or k141_3640_31 or k141_814_22.
- 2 Acetyl-CoA ⇌ Acetoacetyl-CoA + CoA in the cytosol. Acetyl-CoA C-acetyltransferase (EC 2.3.1.9), encoded by k141_1067_1 or k141_152_98 or k141_1689_3 or k141_3145_23 or k141_3640_31 or k141_814_22. Rhea 21036, 21037; KEGG R00238; MetaNetX MNXR95194.
- Acetoacetyl-CoA + H+ + NADH ⇌ (S)-3-Hydroxybutanoyl-CoA + NAD+ in the cytosol. 3-hydroxyacyl-CoA dehydrogenase (acetoacetyl-CoA) (EC 1.1.1.35), encoded by k141_1315_135 or k141_152_97 or k141_814_23. Rhea 30799, 30800; KEGG R01975; MetaNetX MNXR100541.
- (S)-3-Hydroxybutanoyl-CoA ⇌ Crotonoyl-CoA + H2O in the cytosol. 3-hydroxyacyl-CoA dehydratase (3-hydroxybutanoyl-CoA) (EC 4.2.1.150, 4.2.1.17, 4.2.1.55), encoded by k141_1346_153 or k141_152_17 or k141_152_97 or k141_532_72 or k141_814_23. Rhea 26558, 26559; KEGG R03026; MetaNetX MNXR97883.
- Crotonoyl-CoA + FADH2 → Butanoyl-CoA + FAD in the cytosol. Acyl-CoA dehydrogenase (butanoyl-CoA), encoded by k141_2916_77 or k141_2916_81.
- Acetyl-CoA + Butanoyl-CoA ⇌ 3-Oxohexanoyl-CoA + CoA in the cytosol. Acetyl-CoA C-acyltransferase (butanoyl-CoA) (r) (EC 2.3.1.16, 2.3.1.9), encoded by k141_1067_1 or k141_152_98 or k141_3640_31 or k141_814_22. Rhea 31111, 31112; KEGG R01177; MetaNetX MNXR95196.
- 3-Oxohexanoyl-CoA + CoA → Acetyl-CoA + Butanoyl-CoA in the cytosol. 3-ketoacyl-CoA thiolase, encoded by k141_152_98 or k141_3640_31 or k141_814_22.
- Acetyl-CoA + Hexanoyl-CoA (n-C6:0CoA) ⇌ 3-Oxooctanoyl-CoA + CoA in the cytosol. Acetyl-CoA C-acyltransferase (hexanoyl-CoA) (r) (EC 2.3.1.9), encoded by k141_1067_1 or k141_152_98 or k141_3640_31 or k141_814_22. MetaNetX MNXR95197.
- 3-Oxooctanoyl-CoA + CoA → Acetyl-CoA + Hexanoyl-CoA (n-C6:0CoA) in the cytosol. 3-ketoacyl-CoA thiolase, encoded by k141_152_98 or k141_3640_31 or k141_814_22.
- Acetyl-CoA + Octanoyl-CoA (n-C8:0CoA) ⇌ 3-Oxodecanoyl-CoA + CoA in the cytosol. Acetyl-CoA C-acyltransferase (octanoyl-CoA) (r) (EC 2.3.1.16, 2.3.1.9), encoded by k141_1067_1 or k141_152_98 or k141_3640_31 or k141_814_22. Rhea 31087, 31088; KEGG R03778; MetaNetX MNXR95198.
- 3-Oxodecanoyl-CoA + CoA → Acetyl-CoA + Octanoyl-CoA (n-C8:0CoA) in the cytosol. 3-ketoacyl-CoA thiolase, encoded by k141_152_98 or k141_3640_31 or k141_814_22.
- Acetyl-CoA + Decanoyl-CoA (n-C10:0CoA) ⇌ 3-Oxododecanoyl-CoA + CoA in the cytosol. Acetyl-CoA C-acyltransferase (decanoyl-CoA) (r) (EC 2.3.1.9), encoded by k141_1067_1 or k141_152_98 or k141_3640_31 or k141_814_22. MetaNetX MNXR95199.
- 3-Oxododecanoyl-CoA + H+ + NADH ⇌ (S)-3-Hydroxydodecanoyl-CoA + NAD+ in the cytosol. 3-hydroxyacyl-CoA dehydrogenase (3-oxododecanoyl-CoA) (EC 1.1.1.211, 1.1.1.35), encoded by k141_152_97 or k141_814_23. Rhea 31179, 31180; KEGG R04741; MetaNetX MNXR100546.
- (S)-3-Hydroxydodecanoyl-CoA ⇌ Trans-Dodec-2-enoyl-CoA + H2O in the cytosol. 3-hydroxyacyl-CoA dehydratase (3-hydroxydodecanoyl-CoA) (EC 4.2.1.17, 4.2.1.74), encoded by k141_1346_153 or k141_152_17 or k141_152_97 or k141_532_72 or k141_814_23. Rhea 31075, 31076; KEGG R04170; MetaNetX MNXR97890.
- Dodecanoyl-CoA (n-C12:0CoA) + FAD ⇌ Trans-Dodec-2-enoyl-CoA + FADH2 in the cytosol. Acyl-CoA dehydrogenase (dodecanoyl-CoA) (EC 1.3.3.6, 1.3.8.7, 1.3.8.8, 1.3.99.-, 1.3.99.3), encoded by k141_1346_156 or k141_922_46. Rhea 31039, 31040; KEGG R03857; MetaNetX MNXR95299.
- (S)-3-Hydroxydodecanoyl-CoA + NAD+ → 3-Oxododecanoyl-CoA + H+ + NADH in the cytosol. 3-hydroxyacyl-CoA dehydrogenase (3-oxododecanoyl-CoA) (EC 1.1.1.211, 1.1.1.35), encoded by k141_152_97 or k141_814_23. Rhea 31179, 31180; KEGG R04741; MetaNetX MNXR100546.
- Acetyl-CoA + Dodecanoyl-CoA (n-C12:0CoA) ⇌ 3-Oxotetradecanoyl-CoA + CoA in the cytosol. Acetyl-CoA C-acyltransferase (dodecanoyl-CoA) (r) (EC 2.3.1.16, 2.3.1.9), encoded by k141_1067_1 or k141_152_98 or k141_3640_31 or k141_814_22. Rhea 31091, 31092; KEGG R03858; MetaNetX MNXR95201.
- 3-Oxotetradecanoyl-CoA + CoA → Acetyl-CoA + Dodecanoyl-CoA (n-C12:0CoA) in the cytosol. 3-ketoacyl-CoA thiolase, encoded by k141_152_98 or k141_3640_31 or k141_814_22.
- Acetyl-CoA + Tetradecanoyl-CoA (n-C14:0CoA) ⇌ 3-Oxohexadecanoyl-CoA + CoA in the cytosol. Acetyl-CoA C-acyltransferase (tetradecanoyl-CoA) (r) (EC 2.3.1.155, 2.3.1.16, 2.3.1.9), encoded by k141_1067_1 or k141_152_98 or k141_3640_31 or k141_814_22. Rhea 18161, 18162; KEGG R03991; MetaNetX MNXR95203.
- 3-Oxohexadecanoyl-CoA + CoA → Acetyl-CoA + Tetradecanoyl-CoA (n-C14:0CoA) in the cytosol. 3-ketoacyl-CoA thiolase, encoded by k141_152_98 or k141_3640_31 or k141_814_22.
- 3-Oxooctadecanoyl-CoA + CoA ⇌ Acetyl-CoA + Palmitoyl-CoA (n-C16:0CoA) in the cytosol. Acetyl-CoA acyltransferase (hexadecanoyl-CoA), (r), encoded by k141_1067_1 or k141_152_98 or k141_3640_31 or k141_814_22. Rhea 35279, 35280; MetaNetX MNXR95204.
- Acetyl-CoA + ATP + Bicarbonate → ADP + H+ + Malonyl CoA + Phosphate in the cytosol. Acetyl-CoA carboxylase (EC 6.4.1.2), encoded by k141_108_50 or k141_152_71 or k141_2783_28 or k141_2783_29 or (k141_108_50 and k141_2783_28) or (k141_108_50 and k141_995_3) or (k141_152_71 and k141_2783_28) or (k141_152_71 and k141_995_3) or (k141_2783_28 and k141_2783_29) or (k141_2783_28 and k141_995_3) or (k141_2783_29 and k141_995_3) or (k141_108_50 and k141_152_71 and k141_2783_28 and k141_2783_29). Rhea 11308, 11309; KEGG R00742; MetaNetX MNXR95219.
- Acyl carrier protein + Malonyl CoA ⇌ CoA + Malonyl-[acyl-carrier protein] in the cytosol. Malonyl-CoA-ACP transacylase (EC 2.3.1.-, 2.3.1.0, 2.3.1.39, 2.3.1.85, 2.3.1.86), encoded by k141_3169_69 or k141_964_12 or (k141_3169_67 and k141_3169_69). KEGG R01626; MetaNetX MNXR101421.
- Acetyl-CoA + Oxalate ⇌ Acetate + Oxalyl-CoA in the cytosol. Acetyl-CoA:oxalate CoA-transferase, encoded by k141_487_6.
- Acetyl-CoA + Propanoyl-CoA ⇌ 3-Ocopentanoyl-CoA + CoA in the cytosol. Acetyl-CoA C-acyltransferase (3-oxovaleryl-CoA), encoded by k141_1067_1 or k141_3640_31 or k141_814_22. MetaNetX MNXR105195.
- 3-Ocopentanoyl-CoA + H+ + NADH ⇌ 3-Hydroxypentoyl-CoA + NAD+ in the cytosol. 3-hydroxyacyl-CoA dehydrogenase (3-hydroxyacyl-CoA dehydrogenase (3-oxovaleryl-CoA)), encoded by k141_814_23. MetaNetX MNXR100745.
- 3-Hydroxypentoyl-CoA ⇌ H2O + Pent-2-enoyl-CoA in the cytosol. 3-hydroxyacyl-CoA dehydratase (3-hydroxypentanoyl-CoA), encoded by k141_1346_153 or k141_152_17 or k141_532_72 or k141_814_23. MetaNetX MNXR105198.
- 3-Oxohexadecanoyl-CoA + H+ + NADH ⇌ (S)-3-Hydroxyhexadecanoyl-CoA + NAD+ in the cytosol. 3-hydroxyacyl-CoA dehydrogenase (3-oxohexadecanoyl-CoA) (EC 1.1.1.211, 1.1.1.35), encoded by k141_152_97 or k141_814_23. Rhea 31159, 31160; KEGG R04737; MetaNetX MNXR100548.
- (S)-3-Hydroxyhexadecanoyl-CoA + NAD+ → 3-Oxohexadecanoyl-CoA + H+ + NADH in the cytosol. 3-hydroxyacyl-CoA dehydrogenase (3-oxohexadecanoyl-CoA) (EC 1.1.1.211, 1.1.1.35), encoded by k141_152_97 or k141_814_23. Rhea 31159, 31160; KEGG R04737; MetaNetX MNXR100548.
- 3-Oxotetradecanoyl-CoA + H+ + NADH ⇌ (S)-3-Hydroxytetradecanoyl-CoA + NAD+ in the cytosol. 3-hydroxyacyl-CoA dehydrogenase (3-oxotetradecanoyl-CoA) (EC 1.1.1.211, 1.1.1.35), encoded by k141_152_97 or k141_814_23. Rhea 31167, 31168; KEGG R04739; MetaNetX MNXR100547.
- (S)-3-Hydroxytetradecanoyl-CoA + NAD+ → 3-Oxotetradecanoyl-CoA + H+ + NADH in the cytosol. 3-hydroxyacyl-CoA dehydrogenase (3-oxotetradecanoyl-CoA) (EC 1.1.1.211, 1.1.1.35), encoded by k141_152_97 or k141_814_23. Rhea 31167, 31168; KEGG R04739; MetaNetX MNXR100547.
- FAD + Octanoyl-CoA (n-C8:0CoA) ⇌ FADH2 + Trans-Oct-2-enoyl-CoA in the cytosol. Acyl-CoA dehydrogenase (octanoyl-CoA) (EC 1.3.3.6, 1.3.8.7, 1.3.8.8, 1.3.99.-, 1.3.99.3), encoded by k141_1346_156 or k141_922_46. Rhea 30943, 30944; KEGG R03777; MetaNetX MNXR95304.
- (S)-3-Hydroxyoctanoyl-CoA ⇌ H2O + Trans-Oct-2-enoyl-CoA in the cytosol. 3-hydroxyacyl-CoA dehydratase (3-hydroxyoctanoyl-CoA) (EC 4.2.1.17, 4.2.1.74), encoded by k141_1346_153 or k141_152_17 or k141_152_97 or k141_532_72 or k141_814_23. Rhea 31199, 31200; KEGG R04746; MetaNetX MNXR97888.
- 3-Oxodecanoyl-CoA + H+ + NADH ⇌ (S)-3-Hydroxydecanoyl-CoA + NAD+ in the cytosol. 3-hydroxyacyl-CoA dehydrogenase (3-oxodecanoyl-CoA) (EC 1.1.1.211, 1.1.1.35), encoded by k141_152_97 or k141_814_23. Rhea 31187, 31188; KEGG R04743; MetaNetX MNXR100545.
- (S)-3-Hydroxydecanoyl-CoA ⇌ Trans-Dec-2-enoyl-CoA + H2O in the cytosol. 3-hydroxyacyl-CoA dehydratase (3-hydroxydecanoyl-CoA) (EC 4.2.1.17, 4.2.1.74), encoded by k141_1346_153 or k141_152_17 or k141_152_97 or k141_532_72 or k141_814_23. Rhea 31191, 31192; KEGG R04744; MetaNetX MNXR97889.
- Decanoyl-CoA (n-C10:0CoA) + FAD ⇌ Trans-Dec-2-enoyl-CoA + FADH2 in the cytosol. Acyl-CoA dehydrogenase (decanoyl-CoA) (EC 1.3.99.3), encoded by k141_1346_156 or k141_922_46. MetaNetX MNXR95298.
- (S)-3-Hydroxydecanoyl-CoA + NAD+ → 3-Oxodecanoyl-CoA + H+ + NADH in the cytosol. 3-hydroxyacyl-CoA dehydrogenase (3-oxodecanoyl-CoA) (EC 1.1.1.211, 1.1.1.35), encoded by k141_152_97 or k141_814_23. Rhea 31187, 31188; KEGG R04743; MetaNetX MNXR100545.
- FAD + Hexanoyl-CoA (n-C6:0CoA) ⇌ FADH2 + Trans-Hex-2-enoyl-CoA in the cytosol. Acyl-CoA dehydrogenase (hexanoyl-CoA) (EC 1.3.99.3), encoded by k141_1346_156 or k141_922_46. MetaNetX MNXR95303.
- (S)-3-Hydroxyhexanoyl-CoA ⇌ H2O + Trans-Hex-2-enoyl-CoA in the cytosol. 3-hydroxyacyl-CoA dehydratase (3-hydroxyhexanoyl-CoA) (EC 4.2.1.17, 4.2.1.74), encoded by k141_1346_153 or k141_152_17 or k141_152_97 or k141_532_72 or k141_814_23. Rhea 30547, 30548; KEGG R04749; MetaNetX MNXR97886.
- 3-Oxooctanoyl-CoA + H+ + NADH ⇌ (S)-3-Hydroxyoctanoyl-CoA + NAD+ in the cytosol. 3-hydroxyacyl-CoA dehydrogenase (3-oxooctanoyl-CoA) (EC 1.1.1.211, 1.1.1.35), encoded by k141_152_97 or k141_814_23. Rhea 31195, 31196; KEGG R04745; MetaNetX MNXR100544.
- (S)-3-Hydroxyoctanoyl-CoA + NAD+ → 3-Oxooctanoyl-CoA + H+ + NADH in the cytosol. 3-hydroxyacyl-CoA dehydrogenase (3-oxooctanoyl-CoA) (EC 1.1.1.211, 1.1.1.35), encoded by k141_152_97 or k141_814_23. Rhea 31195, 31196; KEGG R04745; MetaNetX MNXR100544.
- Butanoyl-CoA + FAD → Crotonoyl-CoA + FADH2 in the cytosol. Acyl-CoA dehydrogenase (butanoyl-CoA) (EC 1.3.3.6, 1.3.8.1, 1.3.8.7, 1.3.99.-, 1.3.99.3), encoded by k141_1346_156 or k141_922_46. Rhea 24004, 24005; KEGG R01175; MetaNetX MNXR95302.
- 3-Oxohexanoyl-CoA + H+ + NADH ⇌ (S)-3-Hydroxyhexanoyl-CoA + NAD+ in the cytosol. 3-hydroxyacyl-CoA dehydrogenase (3-oxohexanoyl-CoA) (EC 1.1.1.211, 1.1.1.35), encoded by k141_152_97 or k141_814_23. Rhea 31143, 31144; KEGG R04748; MetaNetX MNXR100543.
- (S)-3-Hydroxyhexanoyl-CoA + NAD+ → 3-Oxohexanoyl-CoA + H+ + NADH in the cytosol. 3-hydroxyacyl-CoA dehydrogenase (3-oxohexanoyl-CoA) (EC 1.1.1.211, 1.1.1.35), encoded by k141_152_97 or k141_814_23. Rhea 31143, 31144; KEGG R04748; MetaNetX MNXR100543.
- (S)-3-Hydroxybutanoyl-CoA + NAD+ → Acetoacetyl-CoA + H+ + NADH in the cytosol. 3-hydroxyacyl-CoA dehydrogenase (acetoacetyl-CoA) (EC 1.1.1.35), encoded by k141_152_97 or k141_814_23. Rhea 30799, 30800; KEGG R01975; MetaNetX MNXR100541.
- Acetoacetyl-CoA + CoA → 2 Acetyl-CoA in the cytosol. 3-ketoacyl-CoA thiolase (EC 2.3.1.9), encoded by k141_152_98 or k141_3640_31 or k141_814_22. Rhea 21036, 21037; KEGG R00238; MetaNetX MNXR95194.
- 3-Oxooctadecanoyl-CoA + H+ + NADH ⇌ (S)-3-Hydroxyoctadecanoyl-CoA + NAD+ in the cytosol. 3-hydroxyacyl-CoA dehydrogenase (3-oxooctadecanoyl-CoA), peroxisomal (EC 1.1.1.35), encoded by k141_152_97 or k141_814_23. MetaNetX MNXR100549.
- (S)-3-Hydroxyoctadecanoyl-CoA + NAD+ → 3-Oxooctadecanoyl-CoA + H+ + NADH in the cytosol. 3-hydroxyacyl-CoA dehydrogenase (3-oxooctadecanoyl-CoA) (EC 1.1.1.35), encoded by k141_1346_153 or k141_152_97 or k141_814_23. MetaNetX MNXR100549.

Genes: k141_152_98, k141_3640_31, k141_814_22, k141_1067_1, k141_1689_3, k141_3145_23, k141_108_50, k141_152_71, k141_2783_28, k141_2783_29, k141_995_3, k141_1346_156, k141_922_46, k141_2916_77, k141_2916_81, k141_487_6, k141_1346_153, k141_152_17, k141_532_72, k141_814_23, k141_152_97, k141_1315_135, k141_3169_69, k141_964_12, k141_3169_67